One subsystem of AGORA 1.03 Klebsiella sp. 1_1_55, a genome-scale metabolic model of Klebsiella sp. 1_1_55: 8 reactions and 9 genes.

1. N-acetylglutamate synthase, EC 2.3.1.1
   Acetyl-CoA + L-glutamate(1-) => N-acetyl-L-glutamate(2-) + CoA + H+  (cytosol)
   Genes: 469608.3.peg.3140

2. Acetylornithine deacetylase, reversible
   N(2)-acetyl-L-ornithine + H2O <=> acetate + Ornithine  (cytosol)
   Genes: 469608.3.peg.1157 or 469608.3.peg.1450 or 469608.3.peg.4867

3. ornithine carbamoyltransferase, EC 2.1.3.3
   Carbamoyl phosphate + Ornithine <=> L-citrulline + H+ + phosphate  (cytosol)
   Genes: 469608.3.peg.3990

4. Ornithine Decarboxylase, EC 4.1.1.17
   H+ + Ornithine => CO2 + Putrescine  (cytosol)
   Genes: 469608.3.peg.3313

5. Spermidine Synthase, EC 2.5.1.16
   S-Adenosylmethioninamine + Putrescine => 5-Methylthioadenosine + H+ + Spermidine  (cytosol)
   Genes: 469608.3.peg.4343

6. N-acetyl-g-glutamyl-phosphate reductase, EC 1.2.1.38
   2-acetamido-5-oxopentanoate + NADP+ + phosphate <=> N-acetyl-L-gamma-glutamyl phosphate(3-) + H+ + NADPH  (cytosol)
   Genes: 469608.3.peg.4866

7. Arginase, EC 3.5.3.1
   L-argininium(1+) + H2O => Ornithine + Urea  (cytosol)
   Genes: 469608.3.peg.2198

8. L-Glutamate 5-Semialdehyde Dehydratase (Spontaneous)
   L-Glutamate 5-semialdehyde => 1-Pyrroline-5-carboxylate + H2O + H+  (cytosol)

Subsystem: Urea cycle